Purine and Pyrimidine Biosynthesis in Prevotella baroniae DSM 16972 JCM 13447
Subsystem of EMBL GEMs Prevotella baroniae DSM 16972 JCM 13447, a genome-scale metabolic model of Prevotella baroniae DSM 16972 JCM 13447. It holds 23 reactions and 24 genes.
The model file names no subsystems; reactions are grouped by the subsystem or pathway that their identifiers have in BiGG, VMH, KEGG or MetaCyc, so a group may be only a fragment of its pathway.

- L-Aspartate + GTP + IMP => N6-(1,2-Dicarboxyethyl)-AMP + GDP + 2 H+ + Phosphate in the cytosol. Adenylosuccinate synthase (EC 6.3.4.4), encoded by WP_025881588.1.
- N6-(1,2-Dicarboxyethyl)-AMP <=> AMP + Fumarate in the cytosol. Adenylsuccinate lyase (EC 4.3.2.2), encoded by WP_027444988.1.
- (S)-2-[5-Amino-1-(5-phospho-D-ribosyl)imidazole-4-carboxamido]succinate <=> 5-Amino-1-(5-Phospho-D-ribosyl)imidazole-4-carboxamide + Fumarate in the cytosol. Adenylosuccinate lyase (EC 4.3.2.2), encoded by WP_027444988.1.
- 10-Formyltetrahydrofolate + 5-Amino-1-(5-Phospho-D-ribosyl)imidazole-4-carboxamide <=> 5-Formamido-1-(5-phospho-D-ribosyl)imidazole-4-carboxamide + 5,6,7,8-Tetrahydrofolate in the cytosol. Phosphoribosylaminoimidazolecarboxamide formyltransferase (EC 2.1.2.3), encoded by WP_021588896.1 or WP_025881491.1.
- H2O + IMP <=> 5-Formamido-1-(5-phospho-D-ribosyl)imidazole-4-carboxamide in the cytosol. IMP cyclohydrolase (EC 3.5.4.10), encoded by WP_021588896.1 or WP_025881491.1.
- 10-Formyltetrahydrofolate + N1-(5-Phospho-D-ribosyl)glycinamide <=> N2-Formyl-N1-(5-phospho-D-ribosyl)glycinamide + H+ + 5,6,7,8-Tetrahydrofolate in the cytosol. Phosphoribosylglycinamide formyltransferase (EC 2.1.2.2), encoded by WP_025880093.1 or WP_036889691.1.
- ATP + N2-Formyl-N1-(5-phospho-D-ribosyl)glycinamide + L-Glutamine + H2O => ADP + 2-(Formamido)-N1-(5-phospho-D-ribosyl)acetamidine + L-Glutamate + H+ + Phosphate in the cytosol. Phosphoribosylformylglycinamidine synthase (EC 6.3.5.3), encoded by WP_027444416.1.
- ATP + 2-(Formamido)-N1-(5-phospho-D-ribosyl)acetamidine => ADP + 5-amino-1-(5-phospho-D-ribosyl)imidazole + 2 H+ + Phosphate in the cytosol. Phosphoribosylaminoimidazole synthase (EC 6.3.3.1), encoded by WP_025880799.1.
- L-Aspartate + Carbamoyl phosphate => N-Carbamoyl-L-aspartate + H+ + Phosphate in the cytosol. Aspartate carbamoyltransferase (EC 2.1.3.2), encoded by WP_025881094.1 or WP_027444844.1 or (WP_021590551.1 and WP_025881094.1).
- (S)-Dihydroorotate + H2O <=> N-Carbamoyl-L-aspartate + H+ in the cytosol. Dihydroorotase (EC 3.5.2.3), encoded by WP_025882211.1 or WP_027444844.1.
- ATP + L-Glutamine + H2O + UTP => ADP + CTP + L-Glutamate + 2 H+ + Phosphate in the cytosol. CTP synthase (glutamine) (EC 6.3.4.2), encoded by WP_025881135.1.
- (S)-Dihydroorotate + Menaquinone 8 => Menaquinol 8 + Orotate in the cytosol. Dihydroorotic acid (menaquinone-8), encoded by WP_025880625.1 and WP_025880627.1.
- Orotidine 5'-phosphate + Diphosphate <=> Orotate + 5-Phospho-alpha-D-ribose 1-diphosphate in the cytosol. Orotate phosphoribosyltransferase (EC 2.4.2.10), encoded by WP_025882348.1.
- L-Glutamine + H2O + 5-Phospho-alpha-D-ribose 1-diphosphate => L-Glutamate + Diphosphate + 5-Phospho-beta-D-ribosylamine in the cytosol. Glutamine phosphoribosyldiphosphate amidotransferase (EC 2.4.2.14), encoded by WP_025880269.1 or WP_027444845.1.
- ATP + Glycine + 5-Phospho-beta-D-ribosylamine <=> ADP + N1-(5-Phospho-D-ribosyl)glycinamide + H+ + Phosphate in the cytosol. Phosphoribosylglycinamide synthase (EC 6.3.4.13), encoded by WP_025881461.1.
- ATP + Formate + N1-(5-Phospho-D-ribosyl)glycinamide => ADP + N2-Formyl-N1-(5-phospho-D-ribosyl)glycinamide + H+ + Phosphate in the cytosol. GAR transformylase-T (EC 2.1.2.-), encoded by WP_025880093.1.
- (S)-Dihydroorotate + O2 => Hydrogen peroxide + Orotate in the cytosol. Dihydoorotic acid dehydrogenase  irreversible (EC 1.3.99.11), encoded by WP_025880625.1 and WP_025880627.1.
- H2O + IMP + NAD+ => H+ + NADH + Xanthosine 5'-phosphate in the cytosol. IMP dehydrogenase (EC 1.1.1.205), encoded by WP_027444982.1.
- ATP + Ammonium + Xanthosine 5'-phosphate => AMP + GMP + 2 H+ + Diphosphate in the cytosol. GMP synthase (EC 6.3.5.2), encoded by WP_027444379.1.
- DATP + GMP <=> DADP + GDP in the cytosol. Guanylate kinase  GMPdATP (EC 2.7.4.8), encoded by WP_021589964.1.
- ATP + L-Glutamine + H2O + Xanthosine 5'-phosphate => AMP + L-Glutamate + GMP + 2 H+ + Diphosphate in the cytosol. GMP synthase (EC 6.3.5.2), encoded by WP_027444379.1.
- H+ + Orotidine 5'-phosphate => CO2 + UMP in the cytosol. Orotidine-5'-phosphate decarboxylase (EC 4.1.1.23), encoded by WP_025880797.1.
- 5-amino-1-(5-phospho-D-ribosyl)imidazole-4-carboxylate + L-Aspartate + ATP => (S)-2-[5-Amino-1-(5-phospho-D-ribosyl)imidazole-4-carboxamido]succinate + ADP + H+ + Phosphate in the cytosol. Phosphoribosylaminoimidazolesuccinocarboxamide synthase (EC 6.3.2.6), encoded by WP_027444525.1.